One subsystem of AGORA2 Acinetobacter baumannii 48055, a genome-scale metabolic model of Acinetobacter baumannii 48055, version 2.01: 3 reactions and 3 genes.

1. 6, 7-Dihydropteridine Reductase, EC 1.5.1.34
   6,7-dihydrobiopterin + H+ + NADH -> NAD+ + 5,6,7,8-tetrahydrobiopterin  (cytosol)
   Genes: H670_RS0100045 or H670_RS0110025

2. GTP Cyclohydrolase I, EC 3.5.4.16
   GTP + H2O -> 7,8-dihydroneopterin 3-triphosphate(4-) + Formate + H+  (cytosol)
   Genes: 1293574.3.2785_1.peg

3. NADPH:6, 7-Dihydropteridine Oxidoreductase Ec:1.5.1.34
   6,7-dihydrobiopterin + H+ + NADPH -> NADP+ + 5,6,7,8-tetrahydrobiopterin  (cytosol)
   Genes: H670_RS0100045 or H670_RS0110025

Genes: H670_RS0100045, H670_RS0110025, 1293574.3.2785_1.peg

Subsystem: Tetrahydrobiopterin metabolism